One subsystem of bin2.fa_assembly.RAST.mdl (vicru93/Community-scale-metabolic-modelling-in-AD), a genome-scale metabolic model of an organism or community that the file does not name: 4 reactions and 11 genes.
The model file names no subsystems; reactions are grouped by the subsystem or pathway that their identifiers have in BiGG, VMH, KEGG or MetaCyc, so a group may be only a fragment of its pathway.

reaction | equation | compartment | EC | gene rule | PMID
phosphate:oxaloacetate carboxy-lyase (adding phosphate;phosphoenolpyruvate-forming) | Phosphate + Oxaloacetate + H+ ⇌ H2O + CO2 + Phosphoenolpyruvate | cytosol | 4.1.1.31 | bin2.fa_assembly.RAST.CDS.1353 and bin2.fa_assembly.RAST.CDS.1353_mRNA | -
(R)-Lactaldehyde:NAD+ oxidoreductase | NAD + D-Lactaldehyde ⇌ NADH + H+ + 2-Oxopropanal | cytosol | 1.1.1.21, 1.1.1.78, 1.1.1.79 | bin2.fa_assembly.RAST.CDS.939 or bin2.fa_assembly.RAST.CDS.939 | -
ATP:pyruvate,phosphate phosphotransferase | ATP + Phosphate + Pyruvate → PPi + AMP + Phosphoenolpyruvate + 2 H+ | cytosol | 2.7.9.1 | bin2.fa_assembly.RAST.CDS.1976_mRNA and bin2.fa_assembly.RAST.CDS.1726_mRNA and bin2.fa_assembly.RAST.CDS.1330 and bin2.fa_assembly.RAST.CDS.1330_mRNA and bin2.fa_assembly.RAST.CDS.1976 and bin2.fa_assembly.RAST.CDS.1726 | -
Acetyl-CoA:formate C-acetyltransferase | CoA + Pyruvate → Acetyl-CoA + Formate | cytosol | 2.3.1.54 | bin2.fa_assembly.RAST.CDS.2074 and bin2.fa_assembly.RAST.CDS.2074_mRNA | -

Subsystem: Pyruvate metabolism